AGORA2 Enterococcus faecium VRE 108: Alanine and aspartate metabolism
Organism: Enterococcus faecium VRE 108
6 reactions and 8 genes.

- L-alanine <=> D-alanine in the cytosol. Alanine Racemase (EC 5.1.1.1), encoded by 1157472.3.196.peg.
- 2 D-alanine + ATP => ADP + D-Alanyl-D-alanine + H+ + phosphate in the cytosol. D-alanine--D-alanine ligase (EC 6.3.2.4), no gene assigned.
- N(omega)-(L-Arginino)succinate <=> L-arginine + Fumarate in the cytosol. Argininosuccinate Lyase (EC 4.3.2.1), encoded by 1157472.3.2057_25.peg.
- L-aspartate + ATP + L-glutamine + H2O => AMP + L-asparagine + L-glutamate + H+ + Diphosphate in the cytosol. Asparagine Synthase (Glutamine-Hydrolysing) (EC 6.3.5.4), encoded by 1157472.3.1501_11.peg.
- L-asparagine + H2O => L-aspartate + Ammonium in the cytosol. L-Asparagine Amidohydrolase / Cyanoamino Acid Metabolism / Nitrogen Metabolism Ec:3.5.1.1 Ec:3.5.1.38, encoded by 1157472.3.1101_15.peg.
- 2-Oxoglutarate + L-aspartate <=> L-glutamate + Oxaloacetate in the cytosol. Aspartate Transaminase (EC 2.6.1.1), encoded by 1157472.3.1252.peg or 1157472.3.1407.peg or 1157472.3.514.peg or 1157472.3.788.peg.

Genes: 1157472.3.196.peg, 1157472.3.2057_25.peg, 1157472.3.1501_11.peg, 1157472.3.1252.peg, 1157472.3.1407.peg, 1157472.3.514.peg, 1157472.3.788.peg, 1157472.3.1101_15.peg